SRR9205582.asm1 (Gibbons-Lab/2021_microbiome_course_data): Transport of unknown mechanism
Organism: an organism or community that the file does not name
4 reactions.
The model file names no subsystems; reactions are grouped by the subsystem or pathway that their identifiers have in BiGG, VMH, KEGG or MetaCyc, so a group may be only a fragment of its pathway.

reaction | equation | compartment | EC | gene rule | PMID
Acetamide transport, extracellular | Acetamide [extracellular space] => Acetamide [cytosol] | several | - | - | -
Release of biotin across the basolatral membrane | Biotin [cytosol] <=> Biotin [extracellular space] | several | - | - | -
DH23t | 2,3-Dihydroxybenzoate [cytosol] + H+ [cytosol] => 2,3-dihydroxybenzoate [extracellular space] | several | - | - | -
IBTOLt | Isobutanol [cytosol] => Isobutanol [extracellular space] | several | - | - | -